# Cardiolipin Biosynthesis CL(14:0/22:6(4Z,7Z,10Z,13Z,16Z,19Z)/18:4(6Z,9Z,12Z,15Z)/18:2(9Z,12Z)) (SMP0221421)

Organism: Homo sapiens
Category: Metabolite Pathway / Metabolic

## Summary
Cardiolipin (CL) is an important component of the inner mitochondrial membrane where it constitutes about 20% of the total lipid composition. It is essential for the optimal function of numerous enzymes that are involved in mitochondrial energy metabolism (Wikipedia). Cardiolipin biosynthesis occurs mainly in the mitochondria, but there also exists an alternative synthesis route for CDP-diacylglycerol that takes place in the endoplasmic reticulum. This second route may supplement this pathway. All membrane-localized enzymes are coloured dark green in the image. First, dihydroxyacetone phosphate (or glycerone phosphate) from glycolysis is used by the cytosolic enzyme glycerol-3-phosphate dehydrogenase [NAD(+)] to synthesize sn-glycerol 3-phosphate. Second, the mitochondrial outer membrane enzyme glycerol-3-phosphate acyltransferase esterifies an acyl-group to the sn-1 position of sn-glycerol 3-phosphate to form 1-acyl-sn-glycerol 3-phosphate (lysophosphatidic acid or LPA). Third, the enzyme 1-acyl-sn-glycerol-3-phosphate acyltransferase converts LPA into phosphatidic acid (PA or 1,2-diacyl-sn-glycerol 3-phosphate) by esterifying an acyl-group to the sn-2 position of the glycerol backbone. PA is then transferred to the inner mitochondrial membrane to continue cardiolipin synthesis. Fourth, magnesium-dependent phosphatidate cytidylyltransferase catalyzes the conversion of PA into CDP-diacylglycerol. Fifth, CDP-diacylglycerol--glycerol-3-phosphate 3-phosphatidyltransferase synthesizes phosphatidylglycerophosphate (PGP). Sixth, phosphatidylglycerophosphatase and protein-tyrosine phosphatase dephosphorylates PGP to form phosphatidylglycerol (PG). Last, cardiolipin synthase catalyzes the synthesis of cardiolipin by transferring a phosphatidyl group from a second CDP-diacylglycerol to PG. It requires a divalent metal cation cofactor.

## Reactions among these elements
1. Dihydroxyacetone phosphate + NADH => Glycerol 3-phosphate + NAD; catalysed by Glycerol-3-phosphate dehydrogenase [NAD(+)], cytoplasmic (GPD1)
2. CDP-DG(14:0/18:1(9Z)) + Glycerol 3-phosphate => PGP(14:0/18:1(9Z)) + Cytidine monophosphate; catalysed by CDP-diacylglycerol--glycerol-3-phosphate 3-phosphatidyltransferase, mitochondrial
3. Tetradecanoyl-CoA  + Glycerol 3-phosphate => Coenzyme A + LysoPA(14:0/0:0); catalysed by Glycerol-3-phosphate acyltransferase (GPAM), glycerol-3-phosphate acyltransferase
4. LysoPA(14:0/0:0) + Oleoyl-CoA => Coenzyme A + PA(14:0/18:1(9Z)); catalysed by 1-Acyl-sn-glycerol-3-phosphate acyltransferase epsilon

## Proteins
Glycerol-3-phosphate dehydrogenase [NAD(+)], cytoplasmic (GPD1, P21695); 1-Acyl-sn-glycerol-3-phosphate acyltransferase epsilon (AGPAT5, Q9NUQ2); Phosphatidate cytidylyltransferase 2 (CDS2, O95674); CDP-diacylglycerol--glycerol-3-phosphate 3-phosphatidyltransferase, mitochondrial (PGS1, Q32NB8); Phosphatidylglycerophosphatase and protein-tyrosine phosphatase 1 (PTPMT1, Q8WUK0); Cardiolipin synthase (CRLS1, Q9UJA2); Glycerol-3-phosphate acyltransferase

## Genes in the diagram
GPAM

## Metabolites
CDP-DG(14:0/18:1(9Z)); Coenzyme A; Cytidine monophosphate; Cytidine triphosphate; Dihydroxyacetone phosphate; Glycerol 3-phosphate; Hydrogen Ion; LysoPA(14:0/0:0); NAD; NADH; Oleoyl-CoA; PA(14:0/18:1(9Z)); PG(16:0/16:0); PGP(14:0/18:1(9Z)); Phosphate; Pyrophosphate; Tetradecanoyl-CoA ; Water

## References
PMID 16678169, PMID 21173190, PMID 22409430, PMID 18238778, PMID 16460752, PMID 24549054, PMID 7772607, PMID 14702039, PMID 17974005